Phospholipid Biosynthesis CL(14:0/16:0/14:0/19:0cycw7) (SMP0595829)

Organism: Bacteroides plebeius
Category: Metabolite Pathway / Metabolic
Propagated by homology from SMP0001051

Description:
Phospholipids are membrane components in E. coli. The major phospholipids of E. coli are phosphatidylethanolamine, phosphatidylglycerol, and cardiolipin. All phospholipids contain sn-glycerol-3-phosphate esterified with fatty acids at the sn-1 and sn-2 positions. The reaction starts from a glycerone phosphate (dihydroxyacetone phosphate) produced in glycolysis. The glycerone phosphate is transformed into an sn-glycerol 3-phosphate (glycerol 3 phosphate) by NADPH-driven glycerol-3-phosphate dehydrogenase. sn-Glycerol 3-phosphate is transformed to a 1-acyl-sn-glycerol 3-phosphate (lysophosphatidic acid). This can be achieved by an sn-glycerol-3-phosphate acyltransferase that interacts either with a long-chain acyl-CoA or with an acyl-[acp]. The 1-acyl-sn-glycerol 3-phosphate is transformed into a 1,2-diacyl-sn-glycerol 3-phosphate (phosphatidic acid) through a 1-acylglycerol-3-phosphate O-acyltransferase. This compound is then converted into a CPD-diacylglycerol through a CTP phosphatidate cytididyltransferase. CPD-diacylglycerol can be transformed either into an L-1-phosphatidylserine or an L-1-phosphatidylglycerol-phosphate through a phosphatidylserine synthase or a phosphatidylglycerophosphate synthase, respectively. The L-1-phosphatidylserine transforms into L-1-phosphatidylethanolamine through a phosphatidylserine decarboxylase. On the other hand, L-1-phosphatidylglycerol-phosphate gets transformed into an L-1-phosphatidyl-glycerol through a phosphatidylglycerophosphatase. These 2 products combine to produce a cardiolipin and an ethanolamine. The L-1 phosphatidyl-glycerol can also interact with cardiolipin synthase resulting in a glycerol and a cardiolipin.